One subsystem of AGORA2 Escherichia coli O157 H str 493 89, a genome-scale metabolic model of Escherichia coli O157 H str 493 89, version 2.01: 77 reactions and 47 genes.

1. 2,3-Cyclic UMP 3-nucleotidohydrolase, EC 3.1.4.16
   2,3-cyclic UMP(1-) + H2O => 3-UMP(2-) + H+  (cytosol)
   Genes: KEQ_RS0113705

2. 2,3-Cyclic CMP 3-nucleotidohydrolase, EC 3.1.4.16
   2,3-Cyclic CMP + H2O => 3-cmp + H+  (cytosol)
   Genes: KEQ_RS0113705

3. 2,3-Cyclic AMP 3-nucleotidohydrolase, EC 3.1.4.16
   2,3-Cyclic AMP + H2O => 3-AMP(2-) + H+  (cytosol)
   Genes: KEQ_RS0113705

4. 2,3-Cyclic GMP 3-nucleotidohydrolase, EC 3.1.4.16
   2,3-Cyclic GMP + H2O => 3-GMP + H+  (cytosol)
   Genes: KEQ_RS0113705

5. Adenylate Kinase, EC 2.7.4.3
   AMP + ATP <=> 2 ADP  (cytosol)
   Genes: 926027.3.3559_17.peg

6. adenylate kinase (Inorganic triphosphate), EC 2.7.4.3
   AMP + triphosphate(5-) <=> ADP + Diphosphate  (cytosol)
   Genes: KEQ_RS0112220

7. Adentylate Kinase (GTP), EC 2.7.4.10, 2.7.4.4
   AMP + GTP <=> ADP + GDP  (cytosol)
   Genes: 926027.3.3559_17.peg

8. Adenylate Cyclase, EC 4.6.1.1
   ATP => 3,5-cyclic AMP(1-) + Diphosphate  (cytosol)
   Genes: (KEQ_RS0102875 or KEQ_RS0100440) or (KEQ_RS0102875 or KEQ_RS0100440)

9. ADPribose Diphosphatase, EC 3.6.1.13
   ADPribose + H2O => AMP + 2 H+ + alpha-D-Ribose 5-phosphate  (cytosol)
   Genes: KEQ_RS0102805

10. AMP nucleosidase, EC 3.2.2.4
   AMP + H2O => Adenine + alpha-D-Ribose 5-phosphate  (cytosol)
   Genes: KEQ_RS0114510

11. adenine deaminase, EC 3.5.4.2
   Adenine + H2O + H+ => Hypoxanthine + Ammonium  (cytosol)
   Genes: KEQ_RS0110810

12. hypoxanthine dehydrogenase, EC 1.17.1.4
   H2O + Hypoxanthine + NAD+ => H+ + NADH + Xanthine  (cytosol)
   Genes: KEQ_RS0110280 or KEQ_RS0124065 or KEQ_RS0124070 or KEQ_RS0124075

13. Purine-Nucleoside Phosphorylase (Xanthosine), EC 2.4.2.-, 2.4.2.1
   phosphate + xanthosine <=> alpha-D-Ribose 1-phosphate + Xanthine  (cytosol)
   Genes: KEQ_RS0105655

14. Purine-Nucleoside Phosphorylase (Adenosine), EC 2.4.2.1
   Adenosine + phosphate <=> Adenine + alpha-D-Ribose 1-phosphate  (cytosol)
   Genes: KEQ_RS0105655

15. Ap4A hydrolase, EC 3.6.1.41
   P(1),P(4)-bis(5-adenosyl) tetraphosphate(4-) + H2O => 2 ADP + 2 H+  (cytosol)
   Genes: KEQ_RS0105305

16. 3, 5-Bisphosphate Nucleotidase, EC 3.1.3.7, 3.1.3.97
   H2O + adenosine 3,5-bismonophosphate(4-) => AMP + phosphate  (cytosol)
   Genes: KEQ_RS0113700

17. ATPcytidine 5-Phosphotransferase, EC 2.7.1.213, 2.7.1.48
   ATP + Cytidine => ADP + CMP + H+  (cytosol)
   Genes: KEQ_RS0118640

18. cytidine kinase (GTP), EC 2.7.1.213, 2.7.1.48
   Cytidine + GTP => CMP + GDP + H+  (cytosol)
   Genes: KEQ_RS0118640

19. Cytidylate Kinase (CMP), EC 2.7.4.14, 2.7.4.25
   ATP + CMP <=> ADP + CDP  (cytosol)
   Genes: KEQ_RS0109230

20. adenylate kinase (CTP)
   AMP + CTP <=> ADP + CDP  (cytosol)
   Genes: 926027.3.3559_17.peg

21. Nucleoside-Diphosphate Kinase (ATP:CDP), EC 2.7.4.6
   ATP + CDP <=> ADP + CTP  (cytosol)
   Genes: KEQ_RS0104220

22. dCTP deaminase, EC 3.5.4.13
   CTP + H2O + H+ => Ammonium + UTP  (cytosol)
   Genes: KEQ_RS0118645

23. CTP Synthase (NH3), EC 6.3.4.2
   ATP + Ammonium + UTP => ADP + CTP + 2 H+ + phosphate  (cytosol)
   Genes: KEQ_RS0123540

24. ribonucleoside-triphosphate reductase (CTP), EC 1.17.4.2
   CTP + Reduced thioredoxin => dCTP + H2O + Oxidized thioredoxin  (cytosol)
   Genes: KEQ_RS0113590

25. adenylate kinase (dCTP)
   AMP + dCTP <=> ADP + dCDP  (cytosol)
   Genes: 926027.3.3559_17.peg

26. Cytidylate Kinase (dCMP), EC 2.7.4.13, 2.7.4.14, 2.7.4.25
   ATP + dCMP <=> ADP + dCDP  (cytosol)
   Genes: KEQ_RS0109230

27. Nucleoside-Diphosphate Kinase (ATP:dCDP), EC 2.7.4.6
   ATP + dCDP <=> ADP + dCTP  (cytosol)
   Genes: KEQ_RS0104220

28. dCTP deaminase, EC 3.5.4.13
   dCTP + H2O + H+ => dUTP + Ammonium  (cytosol)
   Genes: KEQ_RS0118645

29. adenylate kinase (dUTP)
   AMP + dUTP <=> ADP + dUDP  (cytosol)
   Genes: 926027.3.3559_17.peg

30. Nucleoside-Diphosphate Kinase (ATP:dUDP), EC 2.7.4.6
   ATP + dUDP <=> ADP + dUTP  (cytosol)
   Genes: KEQ_RS0104220

31. UTPcytidine 5-phosphotransferase, EC 2.7.1.48
   Cytidine + UTP => CMP + H+ + UDP  (cytosol)
   Genes: KEQ_RS0118640

32. Nucleoside-Diphosphate Kinase (ATP:UDP), EC 2.7.4.6
   ATP + UDP <=> ADP + UTP  (cytosol)
   Genes: 926027.3.1191_16.peg

33. ribonucleoside-triphosphate reductase (UTP), EC 1.17.4.2
   Reduced thioredoxin + UTP => dUTP + H2O + Oxidized thioredoxin  (cytosol)
   Genes: KEQ_RS0113590

34. Uridine triphosphate:AMP phosphotransferase, EC 2.7.4.10
   AMP + UTP <=> ADP + UDP  (cytosol)
   Genes: 926027.3.3559_17.peg

35. Ribonucleoside-Diphosphate Reductase (CDP), EC 1.17.4.1
   CDP + Reduced thioredoxin => dCDP + H2O + Oxidized thioredoxin  (cytosol)
   Genes: KEQ_RS0117785 or (KEQ_RS0123010 and KEQ_RS0123005 and KEQ_RS0123000) or KEQ_RS0117790

36. Deoxyguanylate Kinase (dGMP:ATP), EC 2.7.4.12, 2.7.4.13, 2.7.4.8
   ATP + dGMP <=> ADP + dGDP  (cytosol)
   Genes: KEQ_RS0119960 or KEQ_RS0101955

37. adenylate kinase (dGTP)
   AMP + dGTP <=> ADP + dGDP  (cytosol)
   Genes: 926027.3.3559_17.peg

38. Nucleoside-Diphosphate Kinase (ATP:dGDP), EC 2.7.4.6
   ATP + dGDP <=> ADP + dGTP  (cytosol)
   Genes: KEQ_RS0104220

39. Deoxyuridine Kinase (ATP:Deoxyuridine), EC 2.7.1.145, 2.7.1.21
   ATP + Deoxyuridine => ADP + dUMP + H+  (cytosol)
   Genes: KEQ_RS0108425

40. Thymidylate Synthase, EC 2.1.1.45
   dUMP + 5,10-Methylenetetrahydrofolate => 7,8-Dihydrofolate + dTMP  (cytosol)
   Genes: 926027.3.1555_20.peg

41. DTMP Kinase, EC 2.7.4.12, 2.7.4.13, 2.7.4.9
   ATP + dTMP => ADP + dTDP  (cytosol)
   Genes: KEQ_RS0121245

42. adenylate kinase (dTTP)
   AMP + dTTP <=> ADP + dTDP  (cytosol)
   Genes: 926027.3.3559_17.peg

43. Nucleoside-Diphosphate Kinase (ATP:dTDP), EC 2.7.4.6
   ATP + dTDP <=> ADP + dTTP  (cytosol)
   Genes: KEQ_RS0104220

44. Deoxyuridine Phosphorylase, EC 2.4.2.1, 2.4.2.2, 2.4.2.3, 2.4.2.4
   Deoxyuridine + phosphate <=> 2-Deoxy-D-ribose 1-phosphate + uracil  (cytosol)
   Genes: KEQ_RS0105655

45. guanosine-5-triphosphate,3-diphosphate diphosphatase, EC 3.6.1.40
   Guanosine 3-diphosphate 5-triphosphate + H2O => H+ + phosphate + Guanosine 3,5-bis(diphosphate)  (cytosol)
   Genes: KEQ_RS0100290

46. guanosine-3,5-bis(diphosphate) 3-diphosphatase, EC 3.1.7.2
   H2O + Guanosine 3,5-bis(diphosphate) => GDP + Diphosphate  (cytosol)
   Genes: KEQ_RS0123560 or KEQ_RS0119950

47. Inosine hydrolase, EC 3.2.2.8
   H2O + Inosine => Hypoxanthine + D-ribose  (cytosol)
   Genes: KEQ_RS0118115 or KEQ_RS0105415

48. Nucleoside-Diphosphate Kinase (ATP:GDP), EC 2.7.4.6
   ATP + GDP <=> ADP + GTP  (cytosol)
   Genes: KEQ_RS0104220

49. 5-Nucleotidase (dAMP), EC 3.1.3.5, 3.1.3.89
   dAMP(2-) + H2O => 2-deoxyadenosine + phosphate  (cytosol)
   Genes: KEQ_RS0112250

50. Deoxyadenosine Deaminase, EC 3.5.4.4
   2-deoxyadenosine + H2O + H+ => Deoxyinosine + Ammonium  (cytosol)
   Genes: KEQ_RS0116570

51. 5-Nucleotidase (AMP), EC 3.1.3.5
   AMP + H2O => Adenosine + phosphate  (cytosol)
   Genes: KEQ_RS0112250

52. 5-Nucleotidase (dGMP), EC 3.1.3.5, 3.1.3.89
   dGMP + H2O => Deoxyguanosine + phosphate  (cytosol)
   Genes: KEQ_RS0112250

53. Ribonucleoside-Diphosphate Reductase (ADP), EC 1.17.4.1
   ADP + Reduced thioredoxin => dADP + H2O + Oxidized thioredoxin  (cytosol)
   Genes: KEQ_RS0117785 or (KEQ_RS0123000 and KEQ_RS0123005 and KEQ_RS0123010) or KEQ_RS0117790

54. adenylate kinase (dATP)
   AMP + dATP <=> ADP + dADP  (cytosol)
   Genes: 926027.3.3559_17.peg

55. guanylate kinase (GMPdATP), EC 2.7.4.8
   dATP + GMP <=> dADP + GDP  (cytosol)
   Genes: KEQ_RS0119960 or KEQ_RS0101955

56. Nucleoside-Diphosphate Kinase (ATP:dADP), EC 2.7.4.6
   ATP + dADP <=> ADP + dATP  (cytosol)
   Genes: KEQ_RS0104220

57. ATP:AMP Phosphotransferase Ec:2.7.4.11
   ATP + dAMP(2-) <=> ADP + dADP  (cytosol)
   Genes: KEQ_RS0112220

58. Ribonucleoside-Diphosphate Reductase (GDP), EC 1.17.4.1
   GDP + Reduced thioredoxin => dGDP + H2O + Oxidized thioredoxin  (cytosol)
   Genes: KEQ_RS0117785 or (KEQ_RS0123005 and KEQ_RS0123000 and KEQ_RS0123010) or KEQ_RS0117790

59. Ribonucleoside-Diphosphate Reductase (UDP), EC 1.17.4.1
   Reduced thioredoxin + UDP => dUDP + H2O + Oxidized thioredoxin  (cytosol)
   Genes: KEQ_RS0117785 or (KEQ_RS0123000 and KEQ_RS0123005 and KEQ_RS0123010) or KEQ_RS0117790

60. ribonucleoside-triphosphate reductase (ATP), EC 1.17.4.2
   ATP + Reduced thioredoxin => dATP + H2O + Oxidized thioredoxin  (cytosol)
   Genes: KEQ_RS0113590

61. ribonucleoside-triphosphate reductase (GTP), EC 1.17.4.2
   GTP + Reduced thioredoxin => dGTP + H2O + Oxidized thioredoxin  (cytosol)
   Genes: KEQ_RS0113590

62. Sulfate Adenylyltransferase, EC 2.7.7.4
   ATP + H+ + sulfate => 5-adenylyl sulfate(2-) + Diphosphate  (cytosol)
   Genes: 926027.3.1471_9.peg or 926027.3.1472_10.peg

63. Adenylyl-Sulfate Kinase, EC 2.7.1.25
   5-adenylyl sulfate(2-) + ATP => ADP + H+ + Phosphoadenosine phosphosulfate  (cytosol)
   Genes: 926027.3.1470.peg

64. Thymidine Kinase (ATP:Thymidine), EC 2.7.1.145, 2.7.1.21
   ATP + Thymidine => ADP + dTMP + H+  (cytosol)
   Genes: KEQ_RS0108425

65. UMP Kinase, EC 2.7.4.14, 2.7.4.22, 2.7.4.4
   ATP + UMP <=> ADP + UDP  (cytosol)

66. Adenylosuccinate Synthase, EC 6.3.4.4
   L-aspartate + GTP + IMP => N6-(1,2-Dicarboxyethyl)-AMP + GDP + 2 H+ + phosphate  (cytosol)
   Genes: 926027.3.3067.peg

67. ITPcytidine 5-phosphotransferase, EC 2.7.4.14
   Cytidine + ITP(3-) => CMP + H+ + IDP(3-)  (cytosol)
   Genes: KEQ_RS0109230

68. Nucleoside-Diphosphate Kinase (ATP:IDP), EC 2.7.4.6
   ATP + IDP(3-) <=> ADP + ITP(3-)  (cytosol)
   Genes: KEQ_RS0104220

69. Guanylate Kinase (GMP:ATP), EC 2.7.4.8
   ATP + GMP <=> ADP + GDP  (cytosol)
   Genes: KEQ_RS0101955 or KEQ_RS0119960

70. GMP Reductase, EC 1.7.1.7
   GMP + 2 H+ + NADPH => IMP + NADP+ + Ammonium  (cytosol)
   Genes: 926027.3.100.peg

71. IMP Dehydrogenase, EC 1.1.1.205
   H2O + IMP + NAD+ => H+ + NADH + Xanthosine 5-phosphate  (cytosol)
   Genes: 926027.3.1180_19.peg

72. GMP Synthase, EC 6.3.5.2
   ATP + L-glutamine + H2O + Xanthosine 5-phosphate => AMP + L-glutamate + GMP + 2 H+ + Diphosphate  (cytosol)
   Genes: 926027.3.1181_17.peg

73. 5-Nucleotidase (GMP), EC 3.1.3.5
   GMP + H2O => Guanosine + phosphate  (cytosol)
   Genes: KEQ_RS0112250

74. Guanosine ribohydrolase, EC 3.2.2.1
   Guanosine + H2O => Guanine + D-ribose  (cytosol)
   Genes: KEQ_RS0118115 or KEQ_RS0105415

75. guanosine kinase, EC 2.7.1.73
   ATP + Guanosine => ADP + GMP + H+  (cytosol)
   Genes: KEQ_RS0112235

76. 5-Nucleotidase (XMP), EC 3.1.3.5
   H2O + Xanthosine 5-phosphate => phosphate + xanthosine  (cytosol)
   Genes: KEQ_RS0112250

77. Xanthosine hydrolase, EC 3.2.2.8
   H2O + xanthosine => D-ribose + Xanthine  (cytosol)
   Genes: KEQ_RS0118115 or KEQ_RS0105415

Genes: KEQ_RS0113705, KEQ_RS0110810, 926027.3.3559_17.peg, KEQ_RS0112220, KEQ_RS0102875, KEQ_RS0100440, KEQ_RS0102805, 926027.3.1470.peg, 926027.3.3067.peg, KEQ_RS0114510, KEQ_RS0105305, KEQ_RS0113700, KEQ_RS0123540, KEQ_RS0118640, KEQ_RS0109230, KEQ_RS0116570, KEQ_RS0118645, KEQ_RS0119960, KEQ_RS0101955, KEQ_RS0121245, KEQ_RS0108425, KEQ_RS0105655, 926027.3.100.peg, 926027.3.1181_17.peg, KEQ_RS0118115, KEQ_RS0105415, KEQ_RS0112235, KEQ_RS0100290, KEQ_RS0110280, KEQ_RS0124065, KEQ_RS0124070, KEQ_RS0124075, 926027.3.1180_19.peg, KEQ_RS0104220, 926027.3.1191_16.peg, KEQ_RS0112250, KEQ_RS0123560, KEQ_RS0119950, KEQ_RS0117785, KEQ_RS0123000, KEQ_RS0123005, KEQ_RS0123010, KEQ_RS0117790, KEQ_RS0113590, 926027.3.1471_9.peg, 926027.3.1472_10.peg, 926027.3.1555_20.peg

Subsystem: Nucleotide interconversion